One subsystem of bin20.fa_assembly.RAST.mdl (vicru93/Community-scale-metabolic-modelling-in-AD), a genome-scale metabolic model of an organism or community that the file does not name: 9 reactions and 14 genes.
The model file names no subsystems; reactions are grouped by the subsystem or pathway that their identifiers have in BiGG, VMH, KEGG or MetaCyc, so a group may be only a fragment of its pathway.

reaction | equation | compartment | EC | gene rule | PMID
D-Glyceraldehyde-3-phosphate:NAD+ oxidoreductase(phosphorylating) | NAD + Phosphate + Glyceraldehyde3-phosphate <-> NADH + H+ + 1,3-Bisphospho-D-glycerate | cytosol | 1.2.1.59, 1.2.1.12 | bin20.fa_assembly.RAST.CDS.499_mRNA and bin20.fa_assembly.RAST.CDS.499 | -
ATP:3-phospho-D-glycerate 1-phosphotransferase | ATP + 3-Phosphoglycerate <-> ADP + 1,3-Bisphospho-D-glycerate | cytosol | 2.7.2.3 | bin20.fa_assembly.RAST.CDS.104_mRNA and bin20.fa_assembly.RAST.CDS.104 | -
D-glyceraldehyde-3-phosphate aldose-ketose-isomerase | Glyceraldehyde3-phosphate <-> Glycerone-phosphate | cytosol | 5.3.1.1 | bin20.fa_assembly.RAST.CDS.101_mRNA and bin20.fa_assembly.RAST.CDS.101 | -
2-Phospho-D-glycerate 2,3-phosphomutase | 2-Phospho-D-glycerate <-> 3-Phosphoglycerate | cytosol | 5.4.2.12, 5.4.2.1, 5.4.2.11 | bin20.fa_assembly.RAST.CDS.666 and bin20.fa_assembly.RAST.CDS.666_mRNA | -
2-phospho-D-glycerate hydro-lyase (phosphoenolpyruvate-forming) | 2-Phospho-D-glycerate <-> H2O + Phosphoenolpyruvate | cytosol | 4.2.1.11 | bin20.fa_assembly.RAST.CDS.87_mRNA and bin20.fa_assembly.RAST.CDS.87 | -
ATP:pyruvate 2-O-phosphotransferase | ADP + Phosphoenolpyruvate + H+ -> ATP + Pyruvate | cytosol | 2.7.1.40 | bin20.fa_assembly.RAST.CDS.921_mRNA and bin20.fa_assembly.RAST.CDS.696_mRNA and bin20.fa_assembly.RAST.CDS.921 and bin20.fa_assembly.RAST.CDS.696 | -
pyruvate:thiamin diphosphate acetaldehydetransferase (decarboxylating) | Pyruvate + TPP + H+ -> CO2 + 2-Hydroxyethyl-ThPP | cytosol | 2.2.1.6, 1.2.4.1, 4.1.1.1 | - | -
rxn00544 | 2-Hydroxyethyl-ThPP -> Acetaldehyde + TPP | cytosol | 4.1.1.1 | - | -
D-glucose-6-phosphate aldose-ketose-isomerase | D-glucose-6-phosphate -> D-fructose-6-phosphate | cytosol | 5.3.1.9 | - | -

Subsystem: Glycolysis / Gluconeogenesis